# Peptidoglycan biosynthesis - Staphylococcus epidermidis PM221
KEGG pathway sepp00550
Organism: Staphylococcus epidermidis PM221 (Prokaryotes > Bacteria > Bacilli > Staphylococcus)
Genes are placed on KEGG's reference pathway by orthology. The organism may not use every step.
Class: Metabolism > Glycan biosynthesis and metabolism

[Reactions]
UDP-N-acetyl-alpha-D-glucosamine => UDP-N-acetyl-3-(1-carboxyvinyl)-D-glucosamine. Phosphoenolpyruvate + UDP-N-acetyl-alpha-D-glucosamine <=> UDP-N-acetyl-3-(1-carboxyvinyl)-D-glucosamine + Orthophosphate (R00660, EC 2.5.1.7). Catalysed by UDP-N-acetylglucosamine 1-carboxyvinyltransferase: SEB_01709, SEB_01733.
UDP-N-acetyl-3-(1-carboxyvinyl)-D-glucosamine => UDP-N-acetylmuramate. UDP-N-acetylmuramate + NAD+ <=> UDP-N-acetyl-3-(1-carboxyvinyl)-D-glucosamine + NADH + H+ (R03191, EC 1.3.1.98). Catalysed by UDP-N-acetylmuramate dehydrogenase: SEB_00437.
UDP-N-acetylmuramate => UDP-N-acetylmuramoyl-L-alanine. ATP + UDP-N-acetylmuramate + L-Alanine <=> ADP + Orthophosphate + UDP-N-acetylmuramoyl-L-alanine (R03193, EC 6.3.2.8). Catalysed by UDP-N-acetylmuramate--alanine ligase: SEB_01437.
UDP-N-acetylmuramoyl-L-alanine => UDP-N-acetylmuramoyl-L-alanyl-D-glutamate. ATP + UDP-N-acetylmuramoyl-L-alanine + D-Glutamate <=> ADP + Orthophosphate + UDP-N-acetylmuramoyl-L-alanyl-D-glutamate (R02783, EC 6.3.2.9). Catalysed by UDP-N-acetylmuramoylalanine--D-glutamate ligase: SEB_00837.
UDP-N-acetylmuramoyl-L-alanyl-D-glutamate => UDP-N-acetylmuramoyl-L-alanyl-gamma-D-glutamyl-L-lysine. ATP + UDP-N-acetylmuramoyl-L-alanyl-D-glutamate + L-Lysine <=> ADP + Orthophosphate + UDP-N-acetylmuramoyl-L-alanyl-gamma-D-glutamyl-L-lysine (R02786, EC 6.3.2.7). Catalysed by UDP-N-acetylmuramoyl-L-alanyl-D-glutamate-L-lysine ligase: SEB_00697.
UDP-N-acetylmuramoyl-L-alanyl-gamma-D-glutamyl-L-lysine + D-Alanyl-D-alanine => UDPMurNAc(oyl-L-Ala-D-gamma-Glu-L-Lys-D-Ala-D-Ala). ATP + UDP-N-acetylmuramoyl-L-alanyl-gamma-D-glutamyl-L-lysine + D-Alanyl-D-alanine <=> ADP + Orthophosphate + UDPMurNAc(oyl-L-Ala-D-gamma-Glu-L-Lys-D-Ala-D-Ala) (R04573, EC 6.3.2.10). Catalysed by UDP-N-acetylmuramoyl-tripeptide--D-alanyl-D-alanine ligase: SEB_01692.
UDPMurNAc(oyl-L-Ala-D-gamma-Glu-L-Lys-D-Ala-D-Ala) + di-trans,poly-cis-Undecaprenyl phosphate => MurAc(oyl-L-Ala-D-gamma-Glu-L-Lys-D-Ala-D-Ala)-diphospho-undecaprenol. UDPMurNAc(oyl-L-Ala-D-gamma-Glu-L-Lys-D-Ala-D-Ala) + di-trans,poly-cis-Undecaprenyl phosphate <=> UMP + MurAc(oyl-L-Ala-D-gamma-Glu-L-Lys-D-Ala-D-Ala)-diphospho-undecaprenol (R05629, EC 2.7.8.13). Catalysed by phospho-N-acetylmuramoyl-pentapeptide-transferase: SEB_00836.
MurAc(oyl-L-Ala-D-gamma-Glu-L-Lys-D-Ala-D-Ala)-diphospho-undecaprenol => Undecaprenyl-diphospho-N-acetylmuramoyl-(N-acetylglucosamine)-L-alanyl-gamma-D-glutamyl-L-lysyl-D-alanyl-D-alanine. MurAc(oyl-L-Ala-D-gamma-Glu-L-Lys-D-Ala-D-Ala)-diphospho-undecaprenol + UDP-N-acetyl-alpha-D-glucosamine <=> Undecaprenyl-diphospho-N-acetylmuramoyl-(N-acetylglucosamine)-L-alanyl-gamma-D-glutamyl-L-lysyl-D-alanyl-D-alanine + UDP (R05662, EC 2.4.1.227). Catalysed by UDP-N-acetylglucosamine--N-acetylmuramyl-(pentapeptide) pyrophosphoryl-undecaprenol N-acetylglucosamine transferase: SEB_01136.
Undecaprenyl-diphospho-N-acetylmuramoyl-(N-acetylglucosamine)-L-alanyl-gamma-D-glutamyl-L-lysyl-D-alanyl-D-alanine => Undecaprenyl-diphospho-N-acetylmuramoyl-(N-acetylglucosamine)-L-alanyl-D-isoglutaminyl-L-lysyl-D-alanyl-D-alanine. ATP + Undecaprenyl-diphospho-N-acetylmuramoyl-(N-acetylglucosamine)-L-alanyl-gamma-D-glutamyl-L-lysyl-D-alanyl-D-alanine + Ammonia <=> ADP + Orthophosphate + Undecaprenyl-diphospho-N-acetylmuramoyl-(N-acetylglucosamine)-L-alanyl-D-isoglutaminyl-L-lysyl-D-alanyl-D-alanine (R05030, EC 6.3.5.13). Catalysed by lipid II isoglutaminyl synthase (glutamine-hydrolysing): SEB_01562; lipid II isoglutaminyl synthase (glutamine-hydrolysing): SEB_01563.
Undecaprenyl-diphospho-N-acetylmuramoyl-(N-acetylglucosamine)-L-alanyl-D-isoglutaminyl-L-lysyl-D-alanyl-D-alanine => Undecaprenyl-diphospho-N-acetylmuramoyl-(N-acetylglucosamine)-L-alanyl-D-isoglutaminyl-L-lysyl-(glycyl)-D-alanyl-D-alanine. Glycyl-tRNA(Gly) + Undecaprenyl-diphospho-N-acetylmuramoyl-(N-acetylglucosamine)-L-alanyl-D-isoglutaminyl-L-lysyl-D-alanyl-D-alanine <=> tRNA(Gly) + Undecaprenyl-diphospho-N-acetylmuramoyl-(N-acetylglucosamine)-L-alanyl-D-isoglutaminyl-L-lysyl-(glycyl)-D-alanyl-D-alanine (R08776, EC 2.3.2.16). Catalysed by peptidoglycan pentaglycine glycine transferase (the first glycine): SEB_01846.
Undecaprenyl-diphospho-N-acetylmuramoyl-(N-acetylglucosamine)-L-alanyl-D-isoglutaminyl-L-lysyl-(glycyl)-D-alanyl-D-alanine => Undecaprenyl-diphospho-N-acetylmuramoyl-(N-acetylglucosamine)-L-alanyl-D-isoglutaminyl-L-lysyl-(glycyl)3-D-alanyl-D-alanine. 2 Glycyl-tRNA(Gly) + Undecaprenyl-diphospho-N-acetylmuramoyl-(N-acetylglucosamine)-L-alanyl-D-isoglutaminyl-L-lysyl-(glycyl)-D-alanyl-D-alanine <=> 2 tRNA(Gly) + Undecaprenyl-diphospho-N-acetylmuramoyl-(N-acetylglucosamine)-L-alanyl-D-isoglutaminyl-L-lysyl-(glycyl)3-D-alanyl-D-alanine (R08777, EC 2.3.2.17). Catalysed by peptidoglycan pentaglycine glycine transferase (the second and third glycine): SEB_01083.
Undecaprenyl-diphospho-N-acetylmuramoyl-(N-acetylglucosamine)-L-alanyl-D-isoglutaminyl-L-lysyl-(glycyl)3-D-alanyl-D-alanine => Undecaprenyl-diphospho-N-acetylmuramoyl-(N-acetylglucosamine)-L-alanyl-D-isoglutaminyl-L-lysyl-(glycyl)5-D-alanyl-D-alanine. 2 Glycyl-tRNA(Gly) + Undecaprenyl-diphospho-N-acetylmuramoyl-(N-acetylglucosamine)-L-alanyl-D-isoglutaminyl-L-lysyl-(glycyl)3-D-alanyl-D-alanine <=> 2 tRNA(Gly) + Undecaprenyl-diphospho-N-acetylmuramoyl-(N-acetylglucosamine)-L-alanyl-D-isoglutaminyl-L-lysyl-(glycyl)5-D-alanyl-D-alanine (R08778, EC 2.3.2.18). Catalysed by peptidoglycan pentaglycine glycine transferase (the fourth and fifth glycine): SEB_01084.
UDP-N-acetylmuramoyl-L-alanyl-gamma-D-glutamyl-meso-2,6-diaminopimelate + D-Alanyl-D-alanine => UDP-N-acetylmuramoyl-L-alanyl-D-glutamyl-6-carboxy-L-lysyl-D-alanyl-D-alanine. ATP + UDP-N-acetylmuramoyl-L-alanyl-gamma-D-glutamyl-meso-2,6-diaminopimelate + D-Alanyl-D-alanine <=> ADP + Orthophosphate + UDP-N-acetylmuramoyl-L-alanyl-D-glutamyl-6-carboxy-L-lysyl-D-alanyl-D-alanine (R04617, EC 6.3.2.10). Catalysed by UDP-N-acetylmuramoyl-tripeptide--D-alanyl-D-alanine ligase: SEB_01692.
UDP-N-acetylmuramoyl-L-alanyl-D-glutamyl-6-carboxy-L-lysyl-D-alanyl-D-alanine + di-trans,poly-cis-Undecaprenyl phosphate => Undecaprenyl-diphospho-N-acetylmuramoyl-L-alanyl-D-glutamyl-meso-2,6-diaminopimeloyl-D-alanyl-D-alanine. UDP-N-acetylmuramoyl-L-alanyl-D-glutamyl-6-carboxy-L-lysyl-D-alanyl-D-alanine + di-trans,poly-cis-Undecaprenyl phosphate <=> UMP + Undecaprenyl-diphospho-N-acetylmuramoyl-L-alanyl-D-glutamyl-meso-2,6-diaminopimeloyl-D-alanyl-D-alanine (R05630, EC 2.7.8.13). Catalysed by phospho-N-acetylmuramoyl-pentapeptide-transferase: SEB_00836.
Undecaprenyl-diphospho-N-acetylmuramoyl-L-alanyl-D-glutamyl-meso-2,6-diaminopimeloyl-D-alanyl-D-alanine => Undecaprenyl-diphospho-N-acetylmuramoyl-(N-acetylglucosamine)-L-alanyl-D-glutamyl-meso-2,6-diaminopimeloyl-D-alanyl-D-alanine. Undecaprenyl-diphospho-N-acetylmuramoyl-L-alanyl-D-glutamyl-meso-2,6-diaminopimeloyl-D-alanyl-D-alanine + UDP-N-acetyl-alpha-D-glucosamine <=> Undecaprenyl-diphospho-N-acetylmuramoyl-(N-acetylglucosamine)-L-alanyl-D-glutamyl-meso-2,6-diaminopimeloyl-D-alanyl-D-alanine + UDP (R05032, EC 2.4.1.227). Catalysed by UDP-N-acetylglucosamine--N-acetylmuramyl-(pentapeptide) pyrophosphoryl-undecaprenol N-acetylglucosamine transferase: SEB_01136.
UDP-N-acetyl-3-(1-carboxyvinyl)-D-glucosamine => UDP-N-acetylmuramate. UDP-N-acetylmuramate + NADP+ <=> UDP-N-acetyl-3-(1-carboxyvinyl)-D-glucosamine + NADPH + H+ (R03192, EC 1.3.1.98). Catalysed by UDP-N-acetylmuramate dehydrogenase: SEB_00437.
D-Alanine <=> D-Alanyl-D-alanine. ATP + 2 D-Alanine <=> ADP + Orthophosphate + D-Alanyl-D-alanine (R01150, EC 6.3.2.4). Catalysed by D-alanine-D-alanine ligase: SEB_01693.
di-trans,poly-cis-Undecaprenol => di-trans,poly-cis-Undecaprenyl phosphate. ATP + di-trans,poly-cis-Undecaprenol <=> ADP + di-trans,poly-cis-Undecaprenyl phosphate (R05626, EC 2.7.1.66). Catalysed by undecaprenol kinase: SEB_01276.
trans,trans-Farnesyl diphosphate => di-trans,poly-cis-Undecaprenyl diphosphate. trans,trans-Farnesyl diphosphate + 8 Isopentenyl diphosphate <=> di-trans,poly-cis-Undecaprenyl diphosphate + 8 Diphosphate (R06447, EC 2.5.1.31). Catalysed by undecaprenyl diphosphate synthase: SEB_00916.
di-trans,poly-cis-Undecaprenyl diphosphate => di-trans,poly-cis-Undecaprenyl phosphate. di-trans,poly-cis-Undecaprenyl diphosphate + H2O <=> di-trans,poly-cis-Undecaprenyl phosphate + Orthophosphate (R05627, EC 3.6.1.27). Catalysed by undecaprenyl-diphosphatase: SEB_00374; undecaprenyl-diphosphatase: SEB_01135.

[Other genes on the map]
SEB_00792: Cell division protein FtsW [K03588; EC 2.4.99.28]
SEB_01544: Monofunctional biosynthetic peptidoglycan transglycosylase [K04478; EC 2.4.99.28]
SEB_01163: Multimodular transpeptidase-transglycosylase / Penicillin-binding protein 1A/1B (PBP1) [K05366; EC 2.4.99.28, 3.4.16.4]
SEB_01694: Cell division protein FtsW [K05837; EC 2.4.99.28]
SEB_p102485: D-alanyl-D-alanine carboxypeptidase / Penicillin binding protein PBP4 [K07258; EC 3.4.16.4]
SEB_01430: Multimodular transpeptidase-transglycosylase [K12551; EC 2.4.99.28]
SEB_00835: penicillin-binding protein 1 [K12552; EC 3.4.-.-]
SEB_01258: penicillin-binding protein 3 [K12553; EC 3.4.-.-]
